One subsystem of KBase model GCF_000960975.1, a genome-scale metabolic model of Martelella endophytica: 16 reactions and 25 genes.
The model file names no subsystems; reactions are grouped by the subsystem or pathway that their identifiers have in BiGG, VMH, KEGG or MetaCyc, so a group may be only a fragment of its pathway.

reaction | equation | compartment | EC | gene rule | PMID
(3R)-3-Hydroxybutanoyl-CoA hydro-lyase | (R)-3-Hydroxybutanoyl-CoA <-> H2O + Crotonyl-CoA | cytosol | 4.2.1.55 | TM49_RS05305 | -
(R)-Glycerate:NAD+ oxidoreductase | NAD + Glycerate <-> NADH + H+ + Tartronate semialdehyde | cytosol | 1.1.1.60 | TM49_RS08560 and TM49_RS02815 and TM49_RS09795 | -
hydroxypyruvate aldose-ketose-isomerase | Hydroxypyruvate <-> Tartronate semialdehyde | cytosol | 5.3.1.22 | TM49_RS00740 and TM49_RS09790 | -
(R)-Glycerate:NADP+ oxidoreductase | NADP + Glycerate <-> NADPH + H+ + Tartronate semialdehyde | cytosol | 1.1.1.60 | TM49_RS08560 and TM49_RS02815 and TM49_RS09795 | -
isocitrate glyoxylate-lyase (succinate-forming) | Isocitrate <-> Succinate + Glyoxalate | cytosol | 4.1.3.1 | TM49_RS17895 | -
Glycolate:NADP+ oxidoreductase | NADP + Glycolate <-> NADPH + Glyoxalate + H+ | cytosol | 1.1.1.26, 1.1.1.79 | TM49_RS01850 | -
Glycolate:NAD+ oxidoreductase | NAD + Glycolate <-> NADH + Glyoxalate + H+ | cytosol | 1.1.1.26, 1.1.1.29, 1.1.99.14 | TM49_RS01850 | -
aldehyde dehydrogenase (glyoxylate, NAD) | H2O + NAD + Glyoxalate <-> NADH + 2 H+ + Oxalate | cytosol | - | TM49_RS09100 and TM49_RS02530 and TM49_RS05310 and TM49_RS13910 and TM49_RS09665 and TM49_RS22260 | -
4-hydroxy-2-oxoglutarate glyoxylate-lyase (pyruvate-forming) | 4-Hydroxy-2-oxoglutarate <-> Pyruvate + Glyoxalate | cytosol | 4.1.3.16, 4.1.3.42 | TM49_RS01880 | -
hydrogen-peroxide:hydrogen-peroxide oxidoreductase | 2 H2O2 -> 2 H2O + O2 | cytosol | 1.11.1.21, 1.11.1.6 | TM49_RS18850 and TM49_RS11345 | -
10-Formyltetrahydrofolate amidohydrolase | H2O + 10-Formyltetrahydrofolate -> Formate + H+ + Tetrahydrofolate | cytosol | 3.5.1.10 | TM49_RS09165 and TM49_RS12270 | -
Formate:NAD+ oxidoreductase | NAD + Formate -> NADH + CO2 | cytosol | 1.17.1.9, 1.2.1.2 | TM49_RS18370 or TM49_RS08945 | -
L-Glutamate:ferredoxin oxidoreductase (transaminating) | 2 L-Glutamate + 2 Oxidizedferredoxin <-> 2-Oxoglutarate + L-Glutamine + 2 H+ + 2 Reducedferredoxin | cytosol | 1.4.7.1 | TM49_RS12505 | -
2-Phosphoglycolate phosphohydrolase | H2O + 2-Phosphoglycolate -> Phosphate + Glycolate | cytosol | 3.1.3.18 | TM49_RS13025 and TM49_RS17735 | -
Glycolate:oxygen 2-oxidoreductase | O2 + Glycolate -> H2O2 + Glyoxalate | cytosol | 1.1.3.15 | TM49_RS11410 | -
glycolaldehyde:NAD+ oxidoreductase | H2O + NAD + Glycolaldehyde -> NADH + 2 H+ + Glycolate | cytosol | 1.2.1.21 | - | -

Subsystem: Glyoxylate and dicarboxylate metabolism